One subsystem of Model Exported from COBRA Toolbox (hongzhonglu/yeast_GEM_multi_omics_analysis), a genome-scale metabolic model of Saccharomyces cerevisiae S288C: 236 reactions and 21 genes (part 1 of 2).

reaction | equation | compartment | EC | gene rule | PMID
alcohol dehydrogenase (glycerol, NADP) | D-glyceraldehyde + H+ + NADPH => glycerol + NADP(+) | cytoplasm | - | YPR1 or GRE3 | -
dihydroxyacetone kinase | ATP + glycerone => ADP + dihydroxyacetone phosphate + H+ | cytoplasm | - | DAK2 or DAK1 | -
glycerol-3-phosphatase | glycerol 3-phosphate + H2O => glycerol + phosphate | cytoplasm | - | GPP2 or GPP1 | -
glycerol-3-phosphate acyltransferase (16:0), ER membrane | 2 H+ + palmitoyl-CoA + glycerol 3-phosphate => CoA + 1-acyl-sn-glycerol 3-phosphate (16:0) | cytoplasm | - | SCT1 or GPT2 | -
1-acyl-sn-glycerol-3-phosphate acyltransferase (1-16:0, 2-16:1), ER membrane | palmitoleoyl-CoA(4-) + 1-acyl-sn-glycerol 3-phosphate (16:0) => CoA + phosphatidate (1-16:0, 2-16:1) | cytoplasm | - | ALE1 | -
PA phosphatase (1-16:0, 2-16:1), ER membrane | H2O + phosphatidate (1-16:0, 2-16:1) => 2 H+ + phosphate + diglyceride (1-16:0, 2-16:1) | cytoplasm | - | PAH1 | -
diacylglycerol acyltransferase (1-16:0, 2-16:1, 3-16:0), ER membrane | palmitoyl-CoA + diglyceride (1-16:0, 2-16:1) => CoA + triglyceride (1-16:0, 2-16:1, 3-16:0) | cytoplasm | - | ARE1 or ARE2 or DGA1 | -
diacylglycerol acyltransferase (1-16:0, 2-16:1, 3-16:1), ER membrane | palmitoleoyl-CoA(4-) + diglyceride (1-16:0, 2-16:1) => CoA + triglyceride (1-16:0, 2-16:1, 3-16:1) | cytoplasm | - | ARE1 or ARE2 or DGA1 | -
PE (1-16:0, 2-16:1) diacylglycerol (1-16:0, 2-16:1) acyltransferase, ER membrane | diglyceride (1-16:0, 2-16:1) + phosphatidylethanolamine (1-16:0, 2-16:1) <=> triglyceride (1-16:0, 2-16:1, 3-16:1) + 1-acylglycerophosphoethanolamine (16:0) | cytoplasm | - | LRO1 | -
PE (1-16:1, 2-16:1) diacylglycerol (1-16:0, 2-16:1) acyltransferase, ER membrane | diglyceride (1-16:0, 2-16:1) + phosphatidylethanolamine (1-16:1, 2-16:1) <=> triglyceride (1-16:0, 2-16:1, 3-16:1) + 1-acylglycerophosphoethanolamine (16:1) | cytoplasm | - | LRO1 | -
PE (1-18:0, 2-16:1) diacylglycerol (1-16:0, 2-16:1) acyltransferase, ER membrane | diglyceride (1-16:0, 2-16:1) + phosphatidylethanolamine (1-18:0, 2-16:1) <=> triglyceride (1-16:0, 2-16:1, 3-16:1) + 1-acylglycerophosphoethanolamine (18:0) | cytoplasm | - | LRO1 | -
PE (1-18:1, 2-16:1) diacylglycerol (1-16:0, 2-16:1) acyltransferase, ER membrane | diglyceride (1-16:0, 2-16:1) + phosphatidylethanolamine (1-18:1, 2-16:1) <=> triglyceride (1-16:0, 2-16:1, 3-16:1) + 1-acylglycerophosphoethanolamine (18:1) | cytoplasm | - | LRO1 | -
PC (1-16:0, 2-16:1) diacylglycerol (1-16:0, 2-16:1) acyltransferase, ER membrane | diglyceride (1-16:0, 2-16:1) + phosphatidylcholine (1-16:0, 2-16:1) <=> triglyceride (1-16:0, 2-16:1, 3-16:1) + 1-acylglycerophosphocholine (16:0) | cytoplasm | - | LRO1 | -
PC (1-16:1, 2-16:1) diacylglycerol (1-16:0, 2-16:1) acyltransferase, ER membrane | diglyceride (1-16:0, 2-16:1) + phosphatidylcholine (1-16:1, 2-16:1) <=> triglyceride (1-16:0, 2-16:1, 3-16:1) + 1-acylglycerophosphocholine (16:1) | cytoplasm | - | LRO1 | -
PC (1-18:0, 2-16:1) diacylglycerol (1-16:0, 2-16:1) acyltransferase, ER membrane | diglyceride (1-16:0, 2-16:1) + phosphatidylcholine (1-18:0, 2-16:1) <=> triglyceride (1-16:0, 2-16:1, 3-16:1) + 1-acylglycerophosphocholine (18:0) | cytoplasm | - | LRO1 | -
PC (1-18:1, 2-16:1) diacylglycerol (1-16:0, 2-16:1) acyltransferase, ER membrane | diglyceride (1-16:0, 2-16:1) + phosphatidylcholine (1-18:1, 2-16:1) <=> triglyceride (1-16:0, 2-16:1, 3-16:1) + 1-acylglycerophosphocholine (18:1) | cytoplasm | - | LRO1 | -
PC (1-18:1, 2-18:1) diacylglycerol (1-16:0, 2-16:1) acyltransferase, ER membrane | diglyceride (1-16:0, 2-16:1) + phosphatidylcholine (1-18:1, 2-18:1) <=> triglyceride (1-16:0, 2-16:1, 3-18:1) + 1-acylglycerophosphocholine (18:1) | cytoplasm | - | LRO1 | -
PE (1-16:0, 2-18:1) diacylglycerol (1-16:0, 2-16:1) acyltransferase, ER membrane | diglyceride (1-16:0, 2-16:1) + phosphatidylethanolamine (1-16:0, 2-18:1) <=> triglyceride (1-16:0, 2-16:1, 3-18:1) + 1-acylglycerophosphoethanolamine (16:0) | cytoplasm | - | LRO1 | -
PE (1-16:1, 2-18:1) diacylglycerol (1-16:0, 2-16:1) acyltransferase, ER membrane | diglyceride (1-16:0, 2-16:1) + phosphatidylethanolamine (1-16:1, 2-18:1) <=> triglyceride (1-16:0, 2-16:1, 3-18:1) + 1-acylglycerophosphoethanolamine (16:1) | cytoplasm | - | LRO1 | -
PE (1-18:0, 2-18:1) diacylglycerol (1-16:0, 2-16:1) acyltransferase, ER membrane | diglyceride (1-16:0, 2-16:1) + phosphatidylethanolamine (1-18:0, 2-18:1) <=> triglyceride (1-16:0, 2-16:1, 3-18:1) + 1-acylglycerophosphoethanolamine (18:0) | cytoplasm | - | LRO1 | -
PE (1-18:1, 2-18:1) diacylglycerol (1-16:0, 2-16:1) acyltransferase, ER membrane | diglyceride (1-16:0, 2-16:1) + phosphatidylethanolamine (1-18:1, 2-18:1) <=> triglyceride (1-16:0, 2-16:1, 3-18:1) + 1-acylglycerophosphoethanolamine (18:1) | cytoplasm | - | LRO1 | -
PC (1-16:0, 2-18:1) diacylglycerol (1-16:0, 2-16:1) acyltransferase, ER membrane | diglyceride (1-16:0, 2-16:1) + phosphatidylcholine (1-16:0, 2-18:1) <=> triglyceride (1-16:0, 2-16:1, 3-18:1) + 1-acylglycerophosphocholine (16:0) | cytoplasm | - | LRO1 | -
PC (1-16:1, 2-18:1) diacylglycerol (1-16:0, 2-16:1) acyltransferase, ER membrane | diglyceride (1-16:0, 2-16:1) + phosphatidylcholine (1-16:1, 2-18:1) <=> triglyceride (1-16:0, 2-16:1, 3-18:1) + 1-acylglycerophosphocholine (16:1) | cytoplasm | - | LRO1 | -
PC (1-18:0, 2-18:1) diacylglycerol (1-16:0, 2-16:1) acyltransferase, ER membrane | diglyceride (1-16:0, 2-16:1) + phosphatidylcholine (1-18:0, 2-18:1) <=> triglyceride (1-16:0, 2-16:1, 3-18:1) + 1-acylglycerophosphocholine (18:0) | cytoplasm | - | LRO1 | -
PC (1-18:0, 2-16:1) diacylglycerol (1-16:1, 2-16:1) acyltransferase, ER membrane | diglyceride (1-16:1, 2-16:1) + phosphatidylcholine (1-18:0, 2-16:1) <=> triglyceride (1-16:1, 2-16:1, 3-16:1) + 1-acylglycerophosphocholine (18:0) | cytoplasm | - | LRO1 | -
PE (1-16:0, 2-16:1) diacylglycerol (1-16:1, 2-16:1) acyltransferase, ER membrane | diglyceride (1-16:1, 2-16:1) + phosphatidylethanolamine (1-16:0, 2-16:1) <=> triglyceride (1-16:1, 2-16:1, 3-16:1) + 1-acylglycerophosphoethanolamine (16:0) | cytoplasm | - | LRO1 | -
PE (1-16:1, 2-16:1) diacylglycerol (1-16:1, 2-16:1) acyltransferase, ER membrane | diglyceride (1-16:1, 2-16:1) + phosphatidylethanolamine (1-16:1, 2-16:1) <=> triglyceride (1-16:1, 2-16:1, 3-16:1) + 1-acylglycerophosphoethanolamine (16:1) | cytoplasm | - | LRO1 | -
PE (1-18:0, 2-16:1) diacylglycerol (1-16:1, 2-16:1) acyltransferase, ER membrane | diglyceride (1-16:1, 2-16:1) + phosphatidylethanolamine (1-18:0, 2-16:1) <=> triglyceride (1-16:1, 2-16:1, 3-16:1) + 1-acylglycerophosphoethanolamine (18:0) | cytoplasm | - | LRO1 | -
PE (1-18:1, 2-16:1) diacylglycerol (1-16:1, 2-16:1) acyltransferase, ER membrane | diglyceride (1-16:1, 2-16:1) + phosphatidylethanolamine (1-18:1, 2-16:1) <=> triglyceride (1-16:1, 2-16:1, 3-16:1) + 1-acylglycerophosphoethanolamine (18:1) | cytoplasm | - | LRO1 | -
PC (1-16:0, 2-16:1) diacylglycerol (1-16:1, 2-16:1) acyltransferase, ER membrane | diglyceride (1-16:1, 2-16:1) + phosphatidylcholine (1-16:0, 2-16:1) <=> triglyceride (1-16:1, 2-16:1, 3-16:1) + 1-acylglycerophosphocholine (16:0) | cytoplasm | - | LRO1 | -
PC (1-16:1, 2-16:1) diacylglycerol (1-16:1, 2-16:1) acyltransferase, ER membrane | diglyceride (1-16:1, 2-16:1) + phosphatidylcholine (1-16:1, 2-16:1) <=> triglyceride (1-16:1, 2-16:1, 3-16:1) + 1-acylglycerophosphocholine (16:1) | cytoplasm | - | LRO1 | -
PC (1-18:1, 2-16:1) diacylglycerol (1-16:1, 2-16:1) acyltransferase, ER membrane | diglyceride (1-16:1, 2-16:1) + phosphatidylcholine (1-18:1, 2-16:1) <=> triglyceride (1-16:1, 2-16:1, 3-16:1) + 1-acylglycerophosphocholine (18:1) | cytoplasm | - | LRO1 | -
PC (1-18:1, 2-18:1) diacylglycerol (1-16:1, 2-16:1) acyltransferase, ER membrane | diglyceride (1-16:1, 2-16:1) + phosphatidylcholine (1-18:1, 2-18:1) <=> triglyceride (1-16:1, 2-16:1, 3-18:1) + 1-acylglycerophosphocholine (18:1) | cytoplasm | - | LRO1 | -
PE (1-16:0, 2-18:1) diacylglycerol (1-16:1, 2-16:1) acyltransferase, ER membrane | diglyceride (1-16:1, 2-16:1) + phosphatidylethanolamine (1-16:0, 2-18:1) <=> triglyceride (1-16:1, 2-16:1, 3-18:1) + 1-acylglycerophosphoethanolamine (16:0) | cytoplasm | - | LRO1 | -
PE (1-16:1, 2-18:1) diacylglycerol (1-16:1, 2-16:1) acyltransferase, ER membrane | diglyceride (1-16:1, 2-16:1) + phosphatidylethanolamine (1-16:1, 2-18:1) <=> triglyceride (1-16:1, 2-16:1, 3-18:1) + 1-acylglycerophosphoethanolamine (16:1) | cytoplasm | - | LRO1 | -
PE (1-18:0, 2-18:1) diacylglycerol (1-16:1, 2-16:1) acyltransferase, ER membrane | diglyceride (1-16:1, 2-16:1) + phosphatidylethanolamine (1-18:0, 2-18:1) <=> triglyceride (1-16:1, 2-16:1, 3-18:1) + 1-acylglycerophosphoethanolamine (18:0) | cytoplasm | - | LRO1 | -
PE (1-18:1, 2-18:1) diacylglycerol (1-16:1, 2-16:1) acyltransferase, ER membrane | diglyceride (1-16:1, 2-16:1) + phosphatidylethanolamine (1-18:1, 2-18:1) <=> triglyceride (1-16:1, 2-16:1, 3-18:1) + 1-acylglycerophosphoethanolamine (18:1) | cytoplasm | - | LRO1 | -
PC (1-16:0, 2-18:1) diacylglycerol (1-16:1, 2-16:1) acyltransferase, ER membrane | diglyceride (1-16:1, 2-16:1) + phosphatidylcholine (1-16:0, 2-18:1) <=> triglyceride (1-16:1, 2-16:1, 3-18:1) + 1-acylglycerophosphocholine (16:0) | cytoplasm | - | LRO1 | -
PC (1-16:1, 2-18:1) diacylglycerol (1-16:1, 2-16:1) acyltransferase, ER membrane | diglyceride (1-16:1, 2-16:1) + phosphatidylcholine (1-16:1, 2-18:1) <=> triglyceride (1-16:1, 2-16:1, 3-18:1) + 1-acylglycerophosphocholine (16:1) | cytoplasm | - | LRO1 | -
PC (1-18:0, 2-18:1) diacylglycerol (1-16:1, 2-16:1) acyltransferase, ER membrane | diglyceride (1-16:1, 2-16:1) + phosphatidylcholine (1-18:0, 2-18:1) <=> triglyceride (1-16:1, 2-16:1, 3-18:1) + 1-acylglycerophosphocholine (18:0) | cytoplasm | - | LRO1 | -
PC (1-18:0, 2-16:1) diacylglycerol (1-18:0, 2-16:1) acyltransferase, ER membrane | diglyceride (1-18:0, 2-16:1) + phosphatidylcholine (1-18:0, 2-16:1) <=> triglyceride (1-18:0, 2-16:1, 3-16:1) + 1-acylglycerophosphocholine (18:0) | cytoplasm | - | LRO1 | -
PE (1-16:0, 2-16:1) diacylglycerol (1-18:0, 2-16:1) acyltransferase, ER membrane | diglyceride (1-18:0, 2-16:1) + phosphatidylethanolamine (1-16:0, 2-16:1) <=> triglyceride (1-18:0, 2-16:1, 3-16:1) + 1-acylglycerophosphoethanolamine (16:0) | cytoplasm | - | LRO1 | -
PE (1-16:1, 2-16:1) diacylglycerol (1-18:0, 2-16:1) acyltransferase, ER membrane | diglyceride (1-18:0, 2-16:1) + phosphatidylethanolamine (1-16:1, 2-16:1) <=> triglyceride (1-18:0, 2-16:1, 3-16:1) + 1-acylglycerophosphoethanolamine (16:1) | cytoplasm | - | LRO1 | -
PE (1-18:0, 2-16:1) diacylglycerol (1-18:0, 2-16:1) acyltransferase, ER membrane | diglyceride (1-18:0, 2-16:1) + phosphatidylethanolamine (1-18:0, 2-16:1) <=> triglyceride (1-18:0, 2-16:1, 3-16:1) + 1-acylglycerophosphoethanolamine (18:0) | cytoplasm | - | LRO1 | -
PE (1-18:1, 2-16:1) diacylglycerol (1-18:0, 2-16:1) acyltransferase, ER membrane | diglyceride (1-18:0, 2-16:1) + phosphatidylethanolamine (1-18:1, 2-16:1) <=> triglyceride (1-18:0, 2-16:1, 3-16:1) + 1-acylglycerophosphoethanolamine (18:1) | cytoplasm | - | LRO1 | -
PC (1-16:0, 2-16:1) diacylglycerol (1-18:0, 2-16:1) acyltransferase, ER membrane | diglyceride (1-18:0, 2-16:1) + phosphatidylcholine (1-16:0, 2-16:1) <=> triglyceride (1-18:0, 2-16:1, 3-16:1) + 1-acylglycerophosphocholine (16:0) | cytoplasm | - | LRO1 | -
PC (1-16:1, 2-16:1) diacylglycerol (1-18:0, 2-16:1) acyltransferase, ER membrane | diglyceride (1-18:0, 2-16:1) + phosphatidylcholine (1-16:1, 2-16:1) <=> triglyceride (1-18:0, 2-16:1, 3-16:1) + 1-acylglycerophosphocholine (16:1) | cytoplasm | - | LRO1 | -
PC (1-18:1, 2-16:1) diacylglycerol (1-18:0, 2-16:1) acyltransferase, ER membrane | diglyceride (1-18:0, 2-16:1) + phosphatidylcholine (1-18:1, 2-16:1) <=> triglyceride (1-18:0, 2-16:1, 3-16:1) + 1-acylglycerophosphocholine (18:1) | cytoplasm | - | LRO1 | -
PC (1-18:1, 2-18:1) diacylglycerol (1-18:0, 2-16:1) acyltransferase, ER membrane | diglyceride (1-18:0, 2-16:1) + phosphatidylcholine (1-18:1, 2-18:1) <=> triglyceride (1-18:0, 2-16:1, 3-18:1) + 1-acylglycerophosphocholine (18:1) | cytoplasm | - | LRO1 | -
PE (1-16:0, 2-18:1) diacylglycerol (1-18:0, 2-16:1) acyltransferase, ER membrane | diglyceride (1-18:0, 2-16:1) + phosphatidylethanolamine (1-16:0, 2-18:1) <=> triglyceride (1-18:0, 2-16:1, 3-18:1) + 1-acylglycerophosphoethanolamine (16:0) | cytoplasm | - | LRO1 | -
PE (1-16:1, 2-18:1) diacylglycerol (1-18:0, 2-16:1) acyltransferase, ER membrane | diglyceride (1-18:0, 2-16:1) + phosphatidylethanolamine (1-16:1, 2-18:1) <=> triglyceride (1-18:0, 2-16:1, 3-18:1) + 1-acylglycerophosphoethanolamine (16:1) | cytoplasm | - | LRO1 | -
PE (1-18:0, 2-18:1) diacylglycerol (1-18:0, 2-16:1) acyltransferase, ER membrane | diglyceride (1-18:0, 2-16:1) + phosphatidylethanolamine (1-18:0, 2-18:1) <=> triglyceride (1-18:0, 2-16:1, 3-18:1) + 1-acylglycerophosphoethanolamine (18:0) | cytoplasm | - | LRO1 | -
PE (1-18:1, 2-18:1) diacylglycerol (1-18:0, 2-16:1) acyltransferase, ER membrane | diglyceride (1-18:0, 2-16:1) + phosphatidylethanolamine (1-18:1, 2-18:1) <=> triglyceride (1-18:0, 2-16:1, 3-18:1) + 1-acylglycerophosphoethanolamine (18:1) | cytoplasm | - | LRO1 | -
PC (1-16:0, 2-18:1) diacylglycerol (1-18:0, 2-16:1) acyltransferase, ER membrane | diglyceride (1-18:0, 2-16:1) + phosphatidylcholine (1-16:0, 2-18:1) <=> triglyceride (1-18:0, 2-16:1, 3-18:1) + 1-acylglycerophosphocholine (16:0) | cytoplasm | - | LRO1 | -
PC (1-16:1, 2-18:1) diacylglycerol (1-18:0, 2-16:1) acyltransferase, ER membrane | diglyceride (1-18:0, 2-16:1) + phosphatidylcholine (1-16:1, 2-18:1) <=> triglyceride (1-18:0, 2-16:1, 3-18:1) + 1-acylglycerophosphocholine (16:1) | cytoplasm | - | LRO1 | -
PC (1-18:0, 2-18:1) diacylglycerol (1-18:0, 2-16:1) acyltransferase, ER membrane | diglyceride (1-18:0, 2-16:1) + phosphatidylcholine (1-18:0, 2-18:1) <=> triglyceride (1-18:0, 2-16:1, 3-18:1) + 1-acylglycerophosphocholine (18:0) | cytoplasm | - | LRO1 | -
PC (1-18:0, 2-16:1) diacylglycerol (1-18:1, 2-16:1) acyltransferase, ER membrane | diglyceride (1-18:1, 2-16:1) + phosphatidylcholine (1-18:0, 2-16:1) <=> triglyceride (1-18:1, 2-16:1, 3-16:1) + 1-acylglycerophosphocholine (18:0) | cytoplasm | - | LRO1 | -
PE (1-16:0, 2-16:1) diacylglycerol (1-18:1, 2-16:1) acyltransferase, ER membrane | diglyceride (1-18:1, 2-16:1) + phosphatidylethanolamine (1-16:0, 2-16:1) <=> triglyceride (1-18:1, 2-16:1, 3-16:1) + 1-acylglycerophosphoethanolamine (16:0) | cytoplasm | - | LRO1 | -
PE (1-16:1, 2-16:1) diacylglycerol (1-18:1, 2-16:1) acyltransferase, ER membrane | diglyceride (1-18:1, 2-16:1) + phosphatidylethanolamine (1-16:1, 2-16:1) <=> triglyceride (1-18:1, 2-16:1, 3-16:1) + 1-acylglycerophosphoethanolamine (16:1) | cytoplasm | - | LRO1 | -
PE (1-18:0, 2-16:1) diacylglycerol (1-18:1, 2-16:1) acyltransferase, ER membrane | diglyceride (1-18:1, 2-16:1) + phosphatidylethanolamine (1-18:0, 2-16:1) <=> triglyceride (1-18:1, 2-16:1, 3-16:1) + 1-acylglycerophosphoethanolamine (18:0) | cytoplasm | - | LRO1 | -
PE (1-18:1, 2-16:1) diacylglycerol (1-18:1, 2-16:1) acyltransferase, ER membrane | diglyceride (1-18:1, 2-16:1) + phosphatidylethanolamine (1-18:1, 2-16:1) <=> triglyceride (1-18:1, 2-16:1, 3-16:1) + 1-acylglycerophosphoethanolamine (18:1) | cytoplasm | - | LRO1 | -
PC (1-16:0, 2-16:1) diacylglycerol (1-18:1, 2-16:1) acyltransferase, ER membrane | diglyceride (1-18:1, 2-16:1) + phosphatidylcholine (1-16:0, 2-16:1) <=> triglyceride (1-18:1, 2-16:1, 3-16:1) + 1-acylglycerophosphocholine (16:0) | cytoplasm | - | LRO1 | -
PC (1-16:1, 2-16:1) diacylglycerol (1-18:1, 2-16:1) acyltransferase, ER membrane | diglyceride (1-18:1, 2-16:1) + phosphatidylcholine (1-16:1, 2-16:1) <=> triglyceride (1-18:1, 2-16:1, 3-16:1) + 1-acylglycerophosphocholine (16:1) | cytoplasm | - | LRO1 | -
PC (1-18:1, 2-16:1) diacylglycerol (1-18:1, 2-16:1) acyltransferase, ER membrane | diglyceride (1-18:1, 2-16:1) + phosphatidylcholine (1-18:1, 2-16:1) <=> triglyceride (1-18:1, 2-16:1, 3-16:1) + 1-acylglycerophosphocholine (18:1) | cytoplasm | - | LRO1 | -
PC (1-18:1, 2-18:1) diacylglycerol (1-18:1, 2-16:1) acyltransferase, ER membrane | diglyceride (1-18:1, 2-16:1) + phosphatidylcholine (1-18:1, 2-18:1) <=> triglyceride (1-18:1, 2-16:1, 3-18:1) + 1-acylglycerophosphocholine (18:1) | cytoplasm | - | LRO1 | -
PE (1-16:0, 2-18:1) diacylglycerol (1-18:1, 2-16:1) acyltransferase, ER membrane | diglyceride (1-18:1, 2-16:1) + phosphatidylethanolamine (1-16:0, 2-18:1) <=> triglyceride (1-18:1, 2-16:1, 3-18:1) + 1-acylglycerophosphoethanolamine (16:0) | cytoplasm | - | LRO1 | -
PE (1-16:1, 2-18:1) diacylglycerol (1-18:1, 2-16:1) acyltransferase, ER membrane | diglyceride (1-18:1, 2-16:1) + phosphatidylethanolamine (1-16:1, 2-18:1) <=> triglyceride (1-18:1, 2-16:1, 3-18:1) + 1-acylglycerophosphoethanolamine (16:1) | cytoplasm | - | LRO1 | -
PE (1-18:0, 2-18:1) diacylglycerol (1-18:1, 2-16:1) acyltransferase, ER membrane | diglyceride (1-18:1, 2-16:1) + phosphatidylethanolamine (1-18:0, 2-18:1) <=> triglyceride (1-18:1, 2-16:1, 3-18:1) + 1-acylglycerophosphoethanolamine (18:0) | cytoplasm | - | LRO1 | -
PE (1-18:1, 2-18:1) diacylglycerol (1-18:1, 2-16:1) acyltransferase, ER membrane | diglyceride (1-18:1, 2-16:1) + phosphatidylethanolamine (1-18:1, 2-18:1) <=> triglyceride (1-18:1, 2-16:1, 3-18:1) + 1-acylglycerophosphoethanolamine (18:1) | cytoplasm | - | LRO1 | -
PC (1-16:0, 2-18:1) diacylglycerol (1-18:1, 2-16:1) acyltransferase, ER membrane | diglyceride (1-18:1, 2-16:1) + phosphatidylcholine (1-16:0, 2-18:1) <=> triglyceride (1-18:1, 2-16:1, 3-18:1) + 1-acylglycerophosphocholine (16:0) | cytoplasm | - | LRO1 | -
PC (1-16:1, 2-18:1) diacylglycerol (1-18:1, 2-16:1) acyltransferase, ER membrane | diglyceride (1-18:1, 2-16:1) + phosphatidylcholine (1-16:1, 2-18:1) <=> triglyceride (1-18:1, 2-16:1, 3-18:1) + 1-acylglycerophosphocholine (16:1) | cytoplasm | - | LRO1 | -
PC (1-18:0, 2-18:1) diacylglycerol (1-18:1, 2-16:1) acyltransferase, ER membrane | diglyceride (1-18:1, 2-16:1) + phosphatidylcholine (1-18:0, 2-18:1) <=> triglyceride (1-18:1, 2-16:1, 3-18:1) + 1-acylglycerophosphocholine (18:0) | cytoplasm | - | LRO1 | -
PC (1-18:0, 2-16:1) diacylglycerol (1-16:0, 2-18:1) acyltransferase, ER membrane | diglyceride (1-16:0, 2-18:1) + phosphatidylcholine (1-18:0, 2-16:1) <=> triglyceride (1-16:0, 2-18:1, 3-16:1) + 1-acylglycerophosphocholine (18:0) | cytoplasm | - | LRO1 | -
PE (1-16:0, 2-16:1) diacylglycerol (1-16:0, 2-18:1) acyltransferase, ER membrane | diglyceride (1-16:0, 2-18:1) + phosphatidylethanolamine (1-16:0, 2-16:1) <=> triglyceride (1-16:0, 2-18:1, 3-16:1) + 1-acylglycerophosphoethanolamine (16:0) | cytoplasm | - | LRO1 | -
PE (1-16:1, 2-16:1) diacylglycerol (1-16:0, 2-18:1) acyltransferase, ER membrane | diglyceride (1-16:0, 2-18:1) + phosphatidylethanolamine (1-16:1, 2-16:1) <=> triglyceride (1-16:0, 2-18:1, 3-16:1) + 1-acylglycerophosphoethanolamine (16:1) | cytoplasm | - | LRO1 | -
PE (1-18:0, 2-16:1) diacylglycerol (1-16:0, 2-18:1) acyltransferase, ER membrane | diglyceride (1-16:0, 2-18:1) + phosphatidylethanolamine (1-18:0, 2-16:1) <=> triglyceride (1-16:0, 2-18:1, 3-16:1) + 1-acylglycerophosphoethanolamine (18:0) | cytoplasm | - | LRO1 | -
PE (1-18:1, 2-16:1) diacylglycerol (1-16:0, 2-18:1) acyltransferase, ER membrane | diglyceride (1-16:0, 2-18:1) + phosphatidylethanolamine (1-18:1, 2-16:1) <=> triglyceride (1-16:0, 2-18:1, 3-16:1) + 1-acylglycerophosphoethanolamine (18:1) | cytoplasm | - | LRO1 | -
PC (1-16:0, 2-16:1) diacylglycerol (1-16:0, 2-18:1) acyltransferase, ER membrane | diglyceride (1-16:0, 2-18:1) + phosphatidylcholine (1-16:0, 2-16:1) <=> triglyceride (1-16:0, 2-18:1, 3-16:1) + 1-acylglycerophosphocholine (16:0) | cytoplasm | - | LRO1 | -
PC (1-16:1, 2-16:1) diacylglycerol (1-16:0, 2-18:1) acyltransferase, ER membrane | diglyceride (1-16:0, 2-18:1) + phosphatidylcholine (1-16:1, 2-16:1) <=> triglyceride (1-16:0, 2-18:1, 3-16:1) + 1-acylglycerophosphocholine (16:1) | cytoplasm | - | LRO1 | -
PC (1-18:1, 2-16:1) diacylglycerol (1-16:0, 2-18:1) acyltransferase, ER membrane | diglyceride (1-16:0, 2-18:1) + phosphatidylcholine (1-18:1, 2-16:1) <=> triglyceride (1-16:0, 2-18:1, 3-16:1) + 1-acylglycerophosphocholine (18:1) | cytoplasm | - | LRO1 | -
PC (1-18:1, 2-18:1) diacylglycerol (1-16:0, 2-18:1) acyltransferase, ER membrane | diglyceride (1-16:0, 2-18:1) + phosphatidylcholine (1-18:1, 2-18:1) <=> triglyceride (1-16:0, 2-18:1, 3-18:1) + 1-acylglycerophosphocholine (18:1) | cytoplasm | - | LRO1 | -
PE (1-16:0, 2-18:1) diacylglycerol (1-16:0, 2-18:1) acyltransferase, ER membrane | diglyceride (1-16:0, 2-18:1) + phosphatidylethanolamine (1-16:0, 2-18:1) <=> triglyceride (1-16:0, 2-18:1, 3-18:1) + 1-acylglycerophosphoethanolamine (16:0) | cytoplasm | - | LRO1 | -
PE (1-16:1, 2-18:1) diacylglycerol (1-16:0, 2-18:1) acyltransferase, ER membrane | diglyceride (1-16:0, 2-18:1) + phosphatidylethanolamine (1-16:1, 2-18:1) <=> triglyceride (1-16:0, 2-18:1, 3-18:1) + 1-acylglycerophosphoethanolamine (16:1) | cytoplasm | - | LRO1 | -
PE (1-18:0, 2-18:1) diacylglycerol (1-16:0, 2-18:1) acyltransferase, ER membrane | diglyceride (1-16:0, 2-18:1) + phosphatidylethanolamine (1-18:0, 2-18:1) <=> triglyceride (1-16:0, 2-18:1, 3-18:1) + 1-acylglycerophosphoethanolamine (18:0) | cytoplasm | - | LRO1 | -
PE (1-18:1, 2-18:1) diacylglycerol (1-16:0, 2-18:1) acyltransferase, ER membrane | diglyceride (1-16:0, 2-18:1) + phosphatidylethanolamine (1-18:1, 2-18:1) <=> triglyceride (1-16:0, 2-18:1, 3-18:1) + 1-acylglycerophosphoethanolamine (18:1) | cytoplasm | - | LRO1 | -
PC (1-16:0, 2-18:1) diacylglycerol (1-16:0, 2-18:1) acyltransferase, ER membrane | diglyceride (1-16:0, 2-18:1) + phosphatidylcholine (1-16:0, 2-18:1) <=> triglyceride (1-16:0, 2-18:1, 3-18:1) + 1-acylglycerophosphocholine (16:0) | cytoplasm | - | LRO1 | -
PC (1-16:1, 2-18:1) diacylglycerol (1-16:0, 2-18:1) acyltransferase, ER membrane | diglyceride (1-16:0, 2-18:1) + phosphatidylcholine (1-16:1, 2-18:1) <=> triglyceride (1-16:0, 2-18:1, 3-18:1) + 1-acylglycerophosphocholine (16:1) | cytoplasm | - | LRO1 | -
PC (1-18:0, 2-18:1) diacylglycerol (1-16:0, 2-18:1) acyltransferase, ER membrane | diglyceride (1-16:0, 2-18:1) + phosphatidylcholine (1-18:0, 2-18:1) <=> triglyceride (1-16:0, 2-18:1, 3-18:1) + 1-acylglycerophosphocholine (18:0) | cytoplasm | - | LRO1 | -
PC (1-18:0, 2-16:1) diacylglycerol (1-16:1, 2-18:1) acyltransferase, ER membrane | diglyceride (1-16:1, 2-18:1) + phosphatidylcholine (1-18:0, 2-16:1) <=> triglyceride (1-16:1, 2-18:1, 3-16:1) + 1-acylglycerophosphocholine (18:0) | cytoplasm | - | LRO1 | -
PE (1-16:0, 2-16:1) diacylglycerol (1-16:1, 2-18:1) acyltransferase, ER membrane | diglyceride (1-16:1, 2-18:1) + phosphatidylethanolamine (1-16:0, 2-16:1) <=> triglyceride (1-16:1, 2-18:1, 3-16:1) + 1-acylglycerophosphoethanolamine (16:0) | cytoplasm | - | LRO1 | -
PE (1-16:1, 2-16:1) diacylglycerol (1-16:1, 2-18:1) acyltransferase, ER membrane | diglyceride (1-16:1, 2-18:1) + phosphatidylethanolamine (1-16:1, 2-16:1) <=> triglyceride (1-16:1, 2-18:1, 3-16:1) + 1-acylglycerophosphoethanolamine (16:1) | cytoplasm | - | LRO1 | -
PE (1-18:0, 2-16:1) diacylglycerol (1-16:1, 2-18:1) acyltransferase, ER membrane | diglyceride (1-16:1, 2-18:1) + phosphatidylethanolamine (1-18:0, 2-16:1) <=> triglyceride (1-16:1, 2-18:1, 3-16:1) + 1-acylglycerophosphoethanolamine (18:0) | cytoplasm | - | LRO1 | -
PE (1-18:1, 2-16:1) diacylglycerol (1-16:1, 2-18:1) acyltransferase, ER membrane | diglyceride (1-16:1, 2-18:1) + phosphatidylethanolamine (1-18:1, 2-16:1) <=> triglyceride (1-16:1, 2-18:1, 3-16:1) + 1-acylglycerophosphoethanolamine (18:1) | cytoplasm | - | LRO1 | -
PC (1-16:0, 2-16:1) diacylglycerol (1-16:1, 2-18:1) acyltransferase, ER membrane | diglyceride (1-16:1, 2-18:1) + phosphatidylcholine (1-16:0, 2-16:1) <=> triglyceride (1-16:1, 2-18:1, 3-16:1) + 1-acylglycerophosphocholine (16:0) | cytoplasm | - | LRO1 | -
PC (1-16:1, 2-16:1) diacylglycerol (1-16:1, 2-18:1) acyltransferase, ER membrane | diglyceride (1-16:1, 2-18:1) + phosphatidylcholine (1-16:1, 2-16:1) <=> triglyceride (1-16:1, 2-18:1, 3-16:1) + 1-acylglycerophosphocholine (16:1) | cytoplasm | - | LRO1 | -
PC (1-18:1, 2-16:1) diacylglycerol (1-16:1, 2-18:1) acyltransferase, ER membrane | diglyceride (1-16:1, 2-18:1) + phosphatidylcholine (1-18:1, 2-16:1) <=> triglyceride (1-16:1, 2-18:1, 3-16:1) + 1-acylglycerophosphocholine (18:1) | cytoplasm | - | LRO1 | -
PC (1-18:1, 2-18:1) diacylglycerol (1-16:1, 2-18:1) acyltransferase, ER membrane | diglyceride (1-16:1, 2-18:1) + phosphatidylcholine (1-18:1, 2-18:1) <=> triglyceride (1-16:1, 2-18:1, 3-18:1) + 1-acylglycerophosphocholine (18:1) | cytoplasm | - | LRO1 | -
PE (1-16:0, 2-18:1) diacylglycerol (1-16:1, 2-18:1) acyltransferase, ER membrane | diglyceride (1-16:1, 2-18:1) + phosphatidylethanolamine (1-16:0, 2-18:1) <=> triglyceride (1-16:1, 2-18:1, 3-18:1) + 1-acylglycerophosphoethanolamine (16:0) | cytoplasm | - | LRO1 | -
PE (1-16:1, 2-18:1) diacylglycerol (1-16:1, 2-18:1) acyltransferase, ER membrane | diglyceride (1-16:1, 2-18:1) + phosphatidylethanolamine (1-16:1, 2-18:1) <=> triglyceride (1-16:1, 2-18:1, 3-18:1) + 1-acylglycerophosphoethanolamine (16:1) | cytoplasm | - | LRO1 | -
PE (1-18:0, 2-18:1) diacylglycerol (1-16:1, 2-18:1) acyltransferase, ER membrane | diglyceride (1-16:1, 2-18:1) + phosphatidylethanolamine (1-18:0, 2-18:1) <=> triglyceride (1-16:1, 2-18:1, 3-18:1) + 1-acylglycerophosphoethanolamine (18:0) | cytoplasm | - | LRO1 | -
PE (1-18:1, 2-18:1) diacylglycerol (1-16:1, 2-18:1) acyltransferase, ER membrane | diglyceride (1-16:1, 2-18:1) + phosphatidylethanolamine (1-18:1, 2-18:1) <=> triglyceride (1-16:1, 2-18:1, 3-18:1) + 1-acylglycerophosphoethanolamine (18:1) | cytoplasm | - | LRO1 | -
PC (1-16:0, 2-18:1) diacylglycerol (1-16:1, 2-18:1) acyltransferase, ER membrane | diglyceride (1-16:1, 2-18:1) + phosphatidylcholine (1-16:0, 2-18:1) <=> triglyceride (1-16:1, 2-18:1, 3-18:1) + 1-acylglycerophosphocholine (16:0) | cytoplasm | - | LRO1 | -
PC (1-16:1, 2-18:1) diacylglycerol (1-16:1, 2-18:1) acyltransferase, ER membrane | diglyceride (1-16:1, 2-18:1) + phosphatidylcholine (1-16:1, 2-18:1) <=> triglyceride (1-16:1, 2-18:1, 3-18:1) + 1-acylglycerophosphocholine (16:1) | cytoplasm | - | LRO1 | -
PC (1-18:0, 2-18:1) diacylglycerol (1-16:1, 2-18:1) acyltransferase, ER membrane | diglyceride (1-16:1, 2-18:1) + phosphatidylcholine (1-18:0, 2-18:1) <=> triglyceride (1-16:1, 2-18:1, 3-18:1) + 1-acylglycerophosphocholine (18:0) | cytoplasm | - | LRO1 | -
PC (1-18:0, 2-16:1) diacylglycerol (1-18:0, 2-18:1) acyltransferase, ER membrane | diglyceride (1-18:0, 2-18:1) + phosphatidylcholine (1-18:0, 2-16:1) <=> triglyceride (1-18:0, 2-18:1, 3-16:1) + 1-acylglycerophosphocholine (18:0) | cytoplasm | - | LRO1 | -
PE (1-16:0, 2-16:1) diacylglycerol (1-18:0, 2-18:1) acyltransferase, ER membrane | diglyceride (1-18:0, 2-18:1) + phosphatidylethanolamine (1-16:0, 2-16:1) <=> triglyceride (1-18:0, 2-18:1, 3-16:1) + 1-acylglycerophosphoethanolamine (16:0) | cytoplasm | - | LRO1 | -

Subsystem: Glycerolipid metabolism